L-Fucose Utilization in an organism or community that the file does not name
Subsystem of 2015_07_24_model (marichards/methanococcus), a genome-scale metabolic model of an organism or community that the file does not name. It holds 3 reactions and 1 gene.

1. L-Fucose ketol-isomerase, EC 5.3.1.25
   L-Fucose ⇌ L-Fuculose  (cytosol)

2. ATP:L-fuculose 1-phosphotransferase, EC 2.7.1.51
   ATP + L-Fuculose ⇌ ADP + L-Fuculose1-phosphate  (cytosol)

3. L-Fuculose-1-phosphate lactaldehyde-lyase, EC 4.1.2.17
   L-Fuculose1-phosphate ⇌ Glycerone-phosphate + L-Lactaldehyde  (cytosol)
   Genes: mmp1187